One subsystem of SRR9220405.asm1 (Gibbons-Lab/2021_microbiome_course_data), a genome-scale metabolic model of an organism or community that the file does not name: 9 reactions and 9 genes.
The model file names no subsystems; reactions are grouped by the subsystem or pathway that their identifiers have in BiGG, VMH, KEGG or MetaCyc, so a group may be only a fragment of its pathway.

1. Carboxymycobactin secretion  to periplasm
   Carboxymycobactin T (R=8 carbon, final carbon is carboxyl group) [cytosol] + H+ [periplasm] => Carboxymycobactin T (R=8 carbon, final carbon is carboxyl group) [periplasm] + H+ [cytosol]

2. Carboxymycobactin secretion  to extracellular
   Carboxymycobactin T (R=8 carbon, final carbon is carboxyl group) [periplasm] + H+ [periplasm] => Carboxymycobactin T (R=8 carbon, final carbon is carboxyl group) [extracellular space] + H+ [cytosol]

3. Iron transport from ferric dicitrate via ABC system  periplasm
   ATP [cytosol] + Fe(III)dicitrate [periplasm] + H2O [cytosol] => ADP [cytosol] + Fe(III)dicitrate [cytosol] + H+ [cytosol] + Phosphate [cytosol]
   Genes: k141_138_175 or (k141_73_8 and k141_73_9 and k141_78_18)

4. Ferric dicitrate chelation
   2 Citrate + Iron (Fe3+) <=> Fe(III)dicitrate  (cytosol)
   Genes: none (spontaneous)

5. Ferric dicitrate reductase  fmn
   2 Fe(III)dicitrate + Reduced FMN => 4 Citrate + 2 Fe2+ + FMN C17H19N4O9P + 2 H+  (cytosol)
   Genes: k141_121_91

6. Ferrypioverdine  Pputida specific  Ton dependent transport
   Ferrypyoverdine P putida KT2440 specific [extracellular space] + H+ [periplasm] => Ferrypyoverdine P putida KT2440 specific [periplasm] + H+ [cytosol]
   Genes: k141_184_1 and k141_184_2 and k141_61_7

7. Ferrypyoverdine  dissociation reduction  Pputida specific
   2 Ferrypyoverdine P putida KT2440 specific + Reduced pyrroloquinoline-quinone <=> 2 Fe2+ + 2 H+ + Pyrroloquinoline-quinone + 2 Pyoverdine P putida specific  (periplasm)

8. Pyoverdine export system
   ATP [cytosol] + H2O [cytosol] + Pyoverdine P putida specific [periplasm] => ADP [cytosol] + H+ [cytosol] + Phosphate [cytosol] + Pyoverdine P putida specific [extracellular space]
   Genes: k141_181_84

9. Ferripyoverdine complex formation  P putida KT2440 specific
   Iron (Fe3+) + Pyoverdine P putida specific <=> Ferrypyoverdine P putida KT2440 specific  (extracellular space)
   Genes: none (spontaneous)

Genes: k141_138_175, k141_73_8, k141_73_9, k141_78_18, k141_121_91, k141_184_1, k141_184_2, k141_61_7, k141_181_84

Subsystem: Iron uptake and metabolism